One subsystem of 1292.160 (emmamglass/Bacterial_Pathogens_GENRE_Database), a genome-scale metabolic model of Staphylococcus warneri: 3 reactions and 3 genes.
The model file names no subsystems; reactions are grouped by the subsystem or pathway that their identifiers have in BiGG, VMH, KEGG or MetaCyc, so a group may be only a fragment of its pathway.
The model names genes by KEGG entries, such as sdo:SD1155_05715. These are probably homologs, not this organism's own genes.

1. Acetyl-Coa:Phosphate Acetyltransferase, EC 2.3.1.8
   Phosphate + Acetyl-CoA ⇌ CoA + Acetylphosphate  (cytosol)
   Genes: sdo:SD1155_05715

2. Acetate Kinase (Ec:2.7.2.1), EC 2.7.2.15
   ATP + Acetate ⇌ ADP + Acetylphosphate  (cytosol)
   Genes: sdo:SD1155_10565

3. (5-L-Glutamyl)-Peptide:Taurine 5-Glutamyltransferase, EC 2.3.2.2
   Taurine + (5-L-Glutamyl)-peptide ⇌ 5-Glutamyl-taurine + Peptide  (cytosol)
   Genes: swa:A284_01830

Subsystem: Taurine and hypotaurine metabolism